Sterol Biosynthesis in Saccharomyces cerevisiae S288C
Subsystem of Results_151006_Aerobic_0.25_iMM904_NADcorrected_1127_FTHFLm_Rintala_Aerobic_g_m_n_c (tlawrence3/Tasmanian-Devil), a genome-scale metabolic model of Saccharomyces cerevisiae S288C. It holds 7 reactions and 5 genes.
The model file names no subsystems; reactions are grouped by the subsystem or pathway that their identifiers have in BiGG, VMH, KEGG or MetaCyc, so a group may be only a fragment of its pathway.

reaction | equation | compartment | EC | gene rule | PMID
Hydroxymethylglutaryl CoA reductase | Coenzyme_A + R Mevalonate <-> Hydroxymethylglutaryl_CoA | cytosol | 1.1.1.34 | HMG2 [YLR450W] or HMG1 [YML075C] | -
Mevalonate kinase  atp | R Mevalonate -> R 5 Phosphomevalonate | cytosol | 2.7.1.36 | ERG12 [YMR208W] | -
Phosphomevalonate kinase | R 5 Phosphomevalonate -> R 5 Diphosphomevalonate | cytosol | 2.7.4.2 | ERG8 [YMR220W] | -
Diphosphomevalonate decarboxylase | R 5 Diphosphomevalonate -> CO2 + Isopentenyl_diphosphate | cytosol | 4.1.1.33 | MVD1 [YNR043W] | -
Mevalonate kinase  ctp | R Mevalonate -> R 5 Phosphomevalonate | cytosol | 2.7.1.36 | ERG12 [YMR208W] | -
Mevalonate kinase  gtp | R Mevalonate -> R 5 Phosphomevalonate | cytosol | 2.7.1.36 | ERG12 [YMR208W] | -
Mevalonate kinase  utp | R Mevalonate -> R 5 Phosphomevalonate | cytosol | 2.7.1.36 | ERG12 [YMR208W] | -